lipid IVA biosynthesis (P. gingivalis) in an organism or community that the file does not name
Subsystem of output_orthofinder_from_CFT073 (PaulineGHG/aucomana), a genome-scale metabolic model of an organism or community that the file does not name. It holds 6 reactions and 4 genes.

1. UDP-3-O-[3-hydroxymyristoyl] glucosamine N-acyltransferase (RXN-22241)
   a (3R)-3-hydroxy-15-methylhexanoyl-[acp] + UDP-3-O-[(3R)-3-hydroxy-13-methyltetradecanoyl]-α-D-glucosamine => UDP-2-N-[(3R)-3-hydroxy-15-methylhexadecanoyl]-3-O-[(3R)-3-hydroxy-13-methyltetradecanoyl]-α-D-glucosamine + a soluble [acyl-carrier protein] + H+  (cytosol)
   Genes: LF82_1227

2. Lipid-A-disaccharide synthase (RXN-22237)
   lipid X (P. gingivalis) + UDP-2-N-[(3R)-3-hydroxy-15-methylhexadecanoyl]-3-O-[(3R)-3-hydroxy-13-methyltetradecanoyl]-α-D-glucosamine => lipid A disaccharide (P. gingivalis) + UDP + H+  (cytosol)
   Genes: LF82_1225

3. Acyl-[acyl-carrier-protein]--UDP-N- acetylglucosamine O-acyltransferase (RXN-22244)
   UDP-N-acetyl-α-D-glucosamine + a (3R)-3-hydroxy-13-methyltetradecanoyl-[acp] => UDP-3-O-[(3R)-3-hydroxy-13-methyltetradecanoyl]-N-acetyl-α-D-glucosamine + a soluble [acyl-carrier protein]  (cytosol)
   Genes: LF82_1224

4. UDP-3-O-[3-hydroxymyristoyl] glucosamine N-acyltransferase (RXN-22245)
   a (3R)-3-hydroxy-15-methylhexanoyl-[acp] + UDP-3-O-[(3R)-3-hydroxy-hexadecanoyl]-α-D-glucosamine => UDP-2-N-[(3R)-3-hydroxy-16-methylhexadecanoyl]-3-O-[(3R)-3-hydroxyhexadecanoyl]-α-D-glucosamine + a soluble [acyl-carrier protein] + H+  (cytosol)
   Genes: LF82_1227

5. UDP-2,3-diacylglucosamine hydrolase (RXN-22239)
   UDP-2-N-[(3R)-3-hydroxy-16-methylhexadecanoyl]-3-O-[(3R)-3-hydroxyhexadecanoyl]-α-D-glucosamine + H2O => lipid X (P. gingivalis) + UMP + 2 H+  (cytosol)
   Genes: LF82_1228

6. Acyl-[acyl-carrier-protein]--UDP-N- acetylglucosamine O-acyltransferase (RXN-22246)
   UDP-N-acetyl-α-D-glucosamine + a (3R)-3-hydroxyhexadecanoyl-[acyl-carrier protein] => UDP-3-O-[(3R)-3-hydroxyhexanoyl]-N-acetyl-α-D-glucosamine + a soluble [acyl-carrier protein]  (cytosol)
   Genes: LF82_1224